Path2Models BMID000000141133: Phenylalanine metabolism
Organism: Nitrosococcus halophilus (strain Nc4)
16 reactions and 19 genes.
The model assigns no subsystems; reactions are grouped by the KEGG pathway of their KEGG reaction, so a group may be only a fragment of its pathway. Arrows are two-way because the pipeline did not curate directions.

1. Phenylpyruvate:oxygen oxidoreductase (hydroxylating,decarboxylating), EC 1.13.11.27
   CO(2) + (2-hydroxyphenyl)acetate <=> keto-phenylpyruvate + dioxygen  (intracellular)
   Genes: Nhal_1217 or MetaCyc_GHH2_1241_MONOMER

2. L-Phenylalanine:oxygen oxidoreductase (deaminating), EC 1.4.3.2
   H2O + dioxygen + L-phenylalanine <=> NH4(+) + keto-phenylpyruvate + hydrogen peroxide  (intracellular)
   Genes: Nhal_0352 or Nhal_2632 or Nhal_3183 or Nhal_3210

3. L-phenylalanine:NAD+ oxidoreductase (deaminating), EC 1.4.1.20, 1.4.1.9
   H2O + NAD(+) + L-phenylalanine <=> H(+) + NADH(2-) + NH4(+) + keto-phenylpyruvate  (intracellular)
   Genes: Nhal_0352 or Nhal_2632 or Nhal_3183 or Nhal_3210

4. (S)-3-hydroxyacyl-CoA:NAD+ oxidoreductase, EC 1.1.1.157, 1.1.1.35
   H(+) + NADH(2-) + 3-oxoadipyl-CoA(5-) <=> 3-hydroxyadipyl-CoA + NAD(+)  (intracellular)
   Genes: Nhal_2077 or Nhal_2479 or MetaCyc_GHH2_2106_MONOMER or MetaCyc_GHH2_2515_MONOMER

5. (3S)-3-hydroxyacyl-CoA hydro-lyase, EC 4.2.1.17
   H2O + 2,3-didehydroadipoyl-CoA <=> 3-hydroxyadipyl-CoA  (intracellular)
   Genes: Nhal_2077 or Nhal_2479

6. acetaldehyde:NAD+ oxidoreductase (CoA-acetylating), EC 1.2.1.10
   H(+) + NADH(2-) + acetyl-CoA(4-) <=> CoA + acetaldehyde + NAD(+)  (intracellular)
   Genes: MetaCyc_GHH2_236_MONOMER or MetaCyc_GHH2_1455_MONOMER or MetaCyc_GHH2_1787_MONOMER or MetaCyc_GHH2_1939_MONOMER

7. L-Phenylalanine:2-oxoglutarate aminotransferase, EC 2.6.1.1, 2.6.1.24, 2.6.1.42, 2.6.1.5, 2.6.1.57, 2.6.1.58, 2.6.1.60, 2.6.1.7, 2.6.1.9
   2-oxoglutarate + L-phenylalanine <=> keto-phenylpyruvate + L-glutamate  (intracellular)
   Genes: Nhal_0352 or Nhal_2632 or Nhal_3183 or Nhal_3210

8. D-Phenylalanine:2-oxoglutarate aminotransferase, EC 2.6.1.21
   2-oxoglutarate + D-phenylalanine zwitterion <=> keto-phenylpyruvate + D-glutamate  (intracellular)
   Genes: Nhal_0576

9. L-phenylalanine:pyruvate aminotransferase, EC 2.6.1.58
   pyruvate + L-phenylalanine <=> keto-phenylpyruvate + L-alanine zwitterion  (intracellular)
   Genes: Nhal_0352 or Nhal_2632 or Nhal_3183 or Nhal_3210

10. phenylacetyl-CoA:oxygen oxidoreductase (1,2-epoxidizing), EC 1.14.13.149
   H2O + 2-(1,2-epoxy-1,2-dihydrophenyl)acetyl-CoA + NADP(+) <=> H(+) + dioxygen + phenylacetyl-CoA(4-) + NADPH  (intracellular)

11. Phenylacetate:CoA ligase, EC 6.2.1.-, 6.2.1.30
   diphosphate(3-) + AMP + phenylacetyl-CoA(4-) <=> CoA + ATP + phenylacetate  (intracellular)
   Genes: Nhal_3231

12. N-Benzoylglycine amidohydrolase, EC 3.5.1.32
   benzoate + glycine <=> N-benzoylglycine + H2O  (intracellular)
   Genes: Nhal_1371

13. Succinyl-CoA:acetyl-CoA C-acyltransferase, EC 2.3.1.-, 2.3.1.16, 2.3.1.174
   CoA + 3-oxoadipyl-CoA(5-) <=> acetyl-CoA(4-) + succinyl-CoA(5-)  (intracellular)
   Genes: Nhal_2076

14. 2-oxepin-2(3H)-ylideneacetyl-CoA hydrolyase, EC 3.7.1.16
   H2O + oxepin-CoA <=> 3-oxo-5,6-dehydrosuberyl-CoA semialdehyde  (intracellular)

15. 3-oxo-5,6-dehydrosuberyl-CoA semialdehyde:NADP+ oxidoreductase, EC 1.17.1.7
   H2O + 3-oxo-5,6-dehydrosuberyl-CoA semialdehyde + NADP(+) <=> 2 H(+) + 3-oxo-5,6-dehydrosuberyl-CoA + NADPH  (intracellular)

16. 2-(1,2-epoxy-1,2-dihydrophenyl)acetyl-CoA isomerase, EC 5.3.3.18
   oxepin-CoA <=> 2-(1,2-epoxy-1,2-dihydrophenyl)acetyl-CoA  (intracellular)
   Genes: MetaCyc_GHH2_2536_MONOMER

Genes: Nhal_3231, Nhal_1217, MetaCyc_GHH2_1241_MONOMER, Nhal_0352, Nhal_2632, Nhal_3183, Nhal_3210, Nhal_0576, Nhal_1371, Nhal_2076, Nhal_2077, Nhal_2479, MetaCyc_GHH2_2106_MONOMER, MetaCyc_GHH2_2515_MONOMER, MetaCyc_GHH2_236_MONOMER, MetaCyc_GHH2_1455_MONOMER, MetaCyc_GHH2_1787_MONOMER, MetaCyc_GHH2_1939_MONOMER, MetaCyc_GHH2_2536_MONOMER